SRR9222442.asm1 (Gibbons-Lab/2021_microbiome_course_data): Tyrosine, Tryptophan, and Phenylalanine Metabolism
Organism: an organism or community that the file does not name
23 reactions and 34 genes.
The model file names no subsystems; reactions are grouped by the subsystem or pathway that their identifiers have in BiGG, VMH, KEGG or MetaCyc, so a group may be only a fragment of its pathway.

- D-Erythrose 4-phosphate + H2O + Phosphoenolpyruvate → 2-Dehydro-3-deoxy-D-arabino-heptonate 7-phosphate + Phosphate in the cytosol. 3-deoxy-D-arabino-heptulosonate 7-phosphate synthetase (EC 2.5.1.54), encoded by k141_436_72 or k141_47_66 or k141_645_301 or k141_811_110.
- 2-Dehydro-3-deoxy-D-arabino-heptonate 7-phosphate → 3-Dehydroquinate + Phosphate in the cytosol. 3-dehydroquinate synthase (EC 4.2.3.4), encoded by k141_1016_119 or k141_794_214.
- 3-Dehydroquinate → 3-Dehydroshikimate + H2O in the cytosol. 3-dehydroquinate dehydratase, irreversible (EC 4.2.1.10), encoded by k141_1016_119 or k141_436_82 or k141_834_93.
- 3-Dehydroshikimate + H+ + NADPH ⇌ NADP+ + Shikimate in the cytosol. Shikimate dehydrogenase (EC 1.1.1.25, 1.1.1.282), encoded by k141_1016_119 or k141_54_42.
- ATP + Shikimate → ADP + H+ + Shikimate 5-phosphate in the cytosol. Shikimate kinase (EC 2.7.1.71), encoded by k141_1016_119 or k141_436_56 or k141_764_1 or k141_794_213 or k141_794_214.
- Phosphoenolpyruvate + Shikimate 5-phosphate ⇌ 5-O-(1-Carboxyvinyl)-3-phosphoshikimate + Phosphate in the cytosol. 3-phosphoshikimate 1-carboxyvinyltransferase (EC 2.5.1.19), encoded by k141_1016_119.
- 5-O-(1-Carboxyvinyl)-3-phosphoshikimate → Chorismate + Phosphate in the cytosol. Chorismate synthase (EC 4.2.3.5), encoded by k141_208_74.
- Chorismate + L-Glutamine → Anthranilate + L-Glutamate + H+ + Pyruvate in the cytosol. Anthranilate synthase (EC 4.1.3.27), encoded by k141_1026_29 or k141_645_120 or k141_645_385 or (k141_1026_29 and k141_645_120) or (k141_1026_29 and k141_645_385) or (k141_645_383 and k141_645_385) or (k141_645_384 and k141_645_385).
- Anthranilate + 5-Phospho-alpha-D-ribose 1-diphosphate → Diphosphate + N-(5-Phospho-D-ribosyl)anthranilate in the cytosol. Anthranilate phosphoribosyltransferase (EC 2.4.2.18), encoded by k141_1026_29 or k141_645_383 or k141_645_385.
- N-(5-Phospho-D-ribosyl)anthranilate → 1-(2-Carboxyphenylamino)-1-deoxy-D-ribulose 5-phosphate in the cytosol. Phosphoribosylanthranilate isomerase (irreversible) (EC 5.3.1.24), encoded by k141_1016_68 or k141_645_382.
- 1-(2-Carboxyphenylamino)-1-deoxy-D-ribulose 5-phosphate + H+ → C'-(3-Indolyl)-glycerol 3-phosphate + CO2 + H2O in the cytosol. Indole-3-glycerol-phosphate synthase (EC 4.1.1.48), encoded by k141_1026_29 or k141_645_382.
- C'-(3-Indolyl)-glycerol 3-phosphate + L-Serine → Glyceraldehyde 3-phosphate + H2O + L-Tryptophan in the cytosol. Tryptophan synthase (indoleglycerol phosphate) (EC 4.2.1.20), encoded by k141_645_380 or k141_645_381 or (k141_645_380 and k141_645_381).
- C'-(3-Indolyl)-glycerol 3-phosphate → Glyceraldehyde 3-phosphate + Indole in the cytosol. Tryptophan synthase (indoleglycerol phosphate) (EC 4.1.2.8, 4.2.1.20), encoded by k141_645_380 or k141_645_381 or (k141_645_380 and k141_645_381).
- Indole + L-Serine → H2O + L-Tryptophan in the cytosol. Tryptophan synthase (indole) (EC 4.2.1.122, 4.2.1.20), encoded by k141_645_381 or (k141_645_380 and k141_645_381).
- 2-Oxoglutarate + L-Phenylalanine ⇌ L-Glutamate + Phenylpyruvate in the cytosol. Phenylalanine transaminase (EC 2.6.1.1, 2.6.1.5, 2.6.1.57, 2.6.1.9), encoded by k141_1016_71 or k141_208_38 or k141_274_142 or k141_2_169 or k141_527_4 or k141_645_263 or k141_681_354 or (k141_1016_71 and k141_645_263).
- 2-Oxoglutarate + L-Tyrosine ⇌ 3-(4-Hydroxyphenyl)pyruvate + L-Glutamate in the cytosol. Tyrosine transaminase (EC 2.6.1.1, 2.6.1.5, 2.6.1.57, 2.6.1.9), encoded by k141_1016_71 or k141_208_38 or k141_274_142 or k141_2_169 or k141_527_4 or k141_645_263 or k141_681_354 or (k141_1016_71 and k141_645_263).
- 3-(4-Hydroxyphenyl)pyruvate + L-Glutamate → 2-Oxoglutarate + L-Tyrosine in the cytosol. Tyrosine transaminase  irreversible (EC 2.6.1.1, 2.6.1.5, 2.6.1.57, 2.6.1.9), encoded by k141_208_38 or k141_2_169.
- Chorismate → Prephenate in the cytosol. Chorismate mutase (EC 5.4.99.5), encoded by k141_436_73 or k141_436_77.
- NAD+ + Prephenate → 3-(4-Hydroxyphenyl)pyruvate + CO2 + NADH in the cytosol. Prephenate dehydrogenase (EC 1.3.1.12), encoded by k141_436_73.
- H+ + Prephenate → CO2 + H2O + Phenylpyruvate in the cytosol. Prephenate dehydratase (EC 4.2.1.51, 4.2.1.91), encoded by k141_436_77.
- H+ + Indolepyruvate ⇌ CO2 + Indole 3 acetaldehyde in the cytosol. Indole 3 pyruvate decarboxylase (EC 4.1.1.43, 4.1.1.74), encoded by k141_681_224.
- H2O + Indole 3 acetaldehyde + NADP+ → 2 H+ + Indole 3 acetate + NADPH in the cytosol. Aldehyde dehydrogenase  indole 3 acetaldehyde  NADP (EC 1.2.1.5), encoded by k141_299_17.
- H2O + Phosphotyrosine → Phosphate + L-Tyrosine in the periplasm. Phospho-L-tyrosine phosphatase (periplasmic), encoded by k141_1016_135.

Genes: k141_299_17, k141_1026_29, k141_645_383, k141_645_385, k141_645_120, k141_645_384, k141_436_73, k141_436_77, k141_208_74, k141_436_72, k141_47_66, k141_645_301, k141_811_110, k141_1016_119, k141_794_214, k141_436_82, k141_834_93, k141_645_382, k141_681_224, k141_1016_71, k141_208_38, k141_274_142, k141_2_169, k141_527_4, k141_645_263, k141_681_354, k141_1016_68, k141_54_42, k141_436_56, k141_764_1, k141_794_213, k141_645_380, k141_645_381, k141_1016_135